AGORA 1.03 Enterobacter cancerogenus ATCC 35316: Glutamate metabolism
Organism: Enterobacter cancerogenus ATCC 35316
9 reactions and 9 genes.

reaction | equation | compartment | EC | gene rule | PMID
GLUR: glutamate racemase | D-Glutamate ⇌ L-glutamate(1-) | cytosol | 5.1.1.3 | 500639.8.peg.4130 | -
ABTAr: 4-aminobutyrate transaminase | 4-Aminobutanoate + 2-Oxoglutarate ⇌ L-glutamate(1-) + Succinic semialdehyde | cytosol | - | 500639.8.peg.3076 or 500639.8.peg.821 | -
GLNS: Glutamine Synthetase | ATP + L-glutamate(1-) + Ammonium → ADP + L-glutamine + proton + hydrogenphosphate | cytosol | 6.3.1.2 | 500639.8.peg.4046 | -
GLUN: glutaminase | L-glutamine + Water → L-glutamate(1-) + Ammonium | cytosol | 1.4.1.13, 1.4.7.1, 3.5.1.2 | 500639.8.peg.1327 | -
GLUDy: glutamate dehydrogenase (NADP) | L-glutamate(1-) + Water + Nicotinamide adenine dinucleotide phosphate ⇌ 2-Oxoglutarate + proton + Nicotinamide adenine dinucleotide phosphate - reduced + Ammonium | cytosol | 1.4.1.13, 1.4.1.3, 1.4.1.4 | 500639.8.peg.996 | -
GLUOX: L-Glutamate:NADP+ oxidoreductase (transaminating) | 2 L-glutamate(1-) + Nicotinamide adenine dinucleotide phosphate ⇌ 2-Oxoglutarate + L-glutamine + proton + Nicotinamide adenine dinucleotide phosphate - reduced | cytosol | - | 500639.8.peg.3820 and 500639.8.peg.3821 | -
GLUSy: glutamate synthase (NADPH) | 2-Oxoglutarate + L-glutamine + proton + Nicotinamide adenine dinucleotide phosphate - reduced → 2 L-glutamate(1-) + Nicotinamide adenine dinucleotide phosphate | cytosol | 1.4.1.13 | 500639.8.peg.3820 and 500639.8.peg.3821 | -
P5CD: 1-pyrroline-5-carboxylate dehydrogenase | 1-Pyrroline-5-carboxylate + 2 Water + Nicotinamide adenine dinucleotide → L-glutamate(1-) + proton + Nicotinamide adenine dinucleotide - reduced | cytosol | 1.2.1.88, 1.5.1.12 | 500639.8.peg.846 | -
PUTA3: 1-pyrroline-5-carboxylate dehydrogenase | L-Glutamate 5-semialdehyde + Water + Nicotinamide adenine dinucleotide → L-glutamate(1-) + 2 proton + Nicotinamide adenine dinucleotide - reduced | cytosol | 1.2.1.88, 1.5.1.12 | 500639.8.peg.846 | -